ecModel (SysBioChalmers/EnzymeConstrained_humanModels): Oxidative phosphorylation
Organism: Homo sapiens
67 reactions and 102 genes.

- H2O + PPi -> pmet_HMR_3975 in the endoplasmic reticulum. (arm), encoded by LHPP or PPA2 or PRUNE1 or PPA1.
- pmet_HMR_3975 [endoplasmic reticulum] + 4.9759e-06 prot_Q9H008 [extracellular] -> H+ [endoplasmic reticulum] + 2 Pi [endoplasmic reticulum]. (No1), encoded by LHPP.
- pmet_HMR_3975 [endoplasmic reticulum] + 4.9759e-06 prot_Q9H2U2 [extracellular] -> H+ [endoplasmic reticulum] + 2 Pi [endoplasmic reticulum]. (No2), encoded by PPA2.
- pmet_HMR_3975 [endoplasmic reticulum] + 4.9759e-06 prot_Q86TP1 [extracellular] -> H+ [endoplasmic reticulum] + 2 Pi [endoplasmic reticulum]. (No3), encoded by PRUNE1.
- pmet_HMR_3975 [endoplasmic reticulum] + 4.9759e-06 prot_Q15181 [extracellular] -> H+ [endoplasmic reticulum] + 2 Pi [endoplasmic reticulum]. (No4), encoded by PPA1.
- H2O + PPi -> pmet_HMR_3977 in the cytosol. (arm), encoded by LHPP or PPA2 or PRUNE1 or PPA1.
- 4.9759e-06 prot_Q9H008 [extracellular] + pmet_HMR_3977 [cytosol] -> H+ [cytosol] + 2 Pi [cytosol]. (No1), encoded by LHPP.
- 4.9759e-06 prot_Q9H2U2 [extracellular] + pmet_HMR_3977 [cytosol] -> H+ [cytosol] + 2 Pi [cytosol]. (No2), encoded by PPA2.
- 4.9759e-06 prot_Q86TP1 [extracellular] + pmet_HMR_3977 [cytosol] -> H+ [cytosol] + 2 Pi [cytosol]. (No3), encoded by PRUNE1.
- 4.9759e-06 prot_Q15181 [extracellular] + pmet_HMR_3977 [cytosol] -> H+ [cytosol] + 2 Pi [cytosol]. (No4), encoded by PPA1.
- H2O + PPi -> pmet_HMR_3979 in the peroxisome. (arm), encoded by LHPP or PPA2 or PRUNE1 or PPA1.
- 4.9759e-06 prot_Q9H008 [extracellular] + pmet_HMR_3979 [peroxisome] -> H+ [peroxisome] + 2 Pi [peroxisome]. (No1), encoded by LHPP.
- 4.9759e-06 prot_Q9H2U2 [extracellular] + pmet_HMR_3979 [peroxisome] -> H+ [peroxisome] + 2 Pi [peroxisome]. (No2), encoded by PPA2.
- 4.9759e-06 prot_Q86TP1 [extracellular] + pmet_HMR_3979 [peroxisome] -> H+ [peroxisome] + 2 Pi [peroxisome]. (No3), encoded by PRUNE1.
- 4.9759e-06 prot_Q15181 [extracellular] + pmet_HMR_3979 [peroxisome] -> H+ [peroxisome] + 2 Pi [peroxisome]. (No4), encoded by PPA1.
- FADH2 + ubiquinone -> pmet_HMR_6911 in the mitochondria. (arm), encoded by ETFB or ETFA or SDHC or ETFDH.
- pmet_HMR_6911 [mitochondria] + 3.4125e-06 prot_P38117 [extracellular] -> FAD [mitochondria] + ubiquinol [mitochondria]. (No1), encoded by ETFB.
- pmet_HMR_6911 [mitochondria] + 3.4125e-06 prot_P13804 [extracellular] -> FAD [mitochondria] + ubiquinol [mitochondria]. (No2), encoded by ETFA.
- 3.4125e-06 prot_Q99643 [extracellular] + pmet_HMR_6911 [mitochondria] -> FAD [mitochondria] + ubiquinol [mitochondria]. (No3), encoded by SDHC.
- pmet_HMR_6911 [mitochondria] + 3.4125e-06 prot_Q16134 [extracellular] -> FAD [mitochondria] + ubiquinol [mitochondria]. (No4), encoded by ETFDH.
- H2O + PPi -> pmet_HMR_6912 in the mitochondria. (arm), encoded by LHPP or PPA2 or PRUNE1 or PPA1.
- 4.9759e-06 prot_Q9H008 [extracellular] + pmet_HMR_6912 [mitochondria] -> H+ [mitochondria] + 2 Pi [mitochondria]. (No1), encoded by LHPP.
- 4.9759e-06 prot_Q9H2U2 [extracellular] + pmet_HMR_6912 [mitochondria] -> H+ [mitochondria] + 2 Pi [mitochondria]. (No2), encoded by PPA2.
- 4.9759e-06 prot_Q86TP1 [extracellular] + pmet_HMR_6912 [mitochondria] -> H+ [mitochondria] + 2 Pi [mitochondria]. (No3), encoded by PRUNE1.
- 4.9759e-06 prot_Q15181 [extracellular] + pmet_HMR_6912 [mitochondria] -> H+ [mitochondria] + 2 Pi [mitochondria]. (No4), encoded by PPA1.
- ADP [mitochondria] + Pi [mitochondria] + 4 H+ [inner mitochondria] -> pmet_HMR_6916 [mitochondria]. (arm), encoded by (ATP5F1D and ATP5F1B and ATP5PB and ATP5F1E and ATP5F1A and ATP5PF and ATP5MC1 and ATP5F1C and ATP5MG and ATP5PD and ATP5ME and MT-ATP6 and MT-ATP8 and ATP5MF and ATP5PO) or ATPAF1 or DMAC2L or ATP5MC2 or ATP5MC3 or ATP5MJ or ATPAF2 or ATP5MK.
- pmet_HMR_6916 [mitochondria] + 1.634e-05 prot_O75947 [extracellular] + 1.634e-05 prot_O75964 [extracellular] + 1.634e-05 prot_P00846 [extracellular] + 1.634e-05 prot_P03928 [extracellular] + 1.634e-05 prot_P05496 [extracellular] + 1.634e-05 prot_P06576 [extracellular] + 1.634e-05 prot_P18859 [extracellular] + 1.634e-05 prot_P24539 [extracellular] + 1.634e-05 prot_P25705 [extracellular] + 1.634e-05 prot_P30049 [extracellular] + 1.634e-05 prot_P36542 [extracellular] + 1.634e-05 prot_P48047 [extracellular] + 1.634e-05 prot_P56134 [extracellular] + 1.634e-05 prot_P56381 [extracellular] + 1.634e-05 prot_P56385 [extracellular] -> ATP [mitochondria] + 4 H+ [mitochondria] + H2O [mitochondria]. (No1), encoded by ATP5F1D and ATP5F1B and ATP5PB and ATP5F1E and ATP5F1A and ATP5PF and ATP5MC1 and ATP5F1C and ATP5MG and ATP5PD and ATP5ME and MT-ATP6 and MT-ATP8 and ATP5MF and ATP5PO.
- pmet_HMR_6916 [mitochondria] + 1.634e-05 prot_Q5TC12 [extracellular] -> ATP [mitochondria] + 4 H+ [mitochondria] + H2O [mitochondria]. (No2), encoded by ATPAF1.
- pmet_HMR_6916 [mitochondria] + 1.634e-05 prot_Q99766 [extracellular] -> ATP [mitochondria] + 4 H+ [mitochondria] + H2O [mitochondria]. (No3), encoded by DMAC2L.
- pmet_HMR_6916 [mitochondria] + 1.634e-05 prot_Q06055 [extracellular] -> ATP [mitochondria] + 4 H+ [mitochondria] + H2O [mitochondria]. (No4), encoded by ATP5MC2.
- pmet_HMR_6916 [mitochondria] + 1.634e-05 prot_P48201 [extracellular] -> ATP [mitochondria] + 4 H+ [mitochondria] + H2O [mitochondria]. (No5), encoded by ATP5MC3.
- pmet_HMR_6916 [mitochondria] + 1.634e-05 prot_P56378 [extracellular] -> ATP [mitochondria] + 4 H+ [mitochondria] + H2O [mitochondria]. (No6), encoded by ATP5MJ.
- pmet_HMR_6916 [mitochondria] + 1.634e-05 prot_Q8N5M1 [extracellular] -> ATP [mitochondria] + 4 H+ [mitochondria] + H2O [mitochondria]. (No7), encoded by ATPAF2.
- pmet_HMR_6916 [mitochondria] + 1.634e-05 prot_Q96IX5 [extracellular] -> ATP [mitochondria] + 4 H+ [mitochondria] + H2O [mitochondria]. (No8), encoded by ATP5MK.
- 5 H+ + NADH + ubiquinone -> pmet_HMR_6921 in the mitochondria. (arm), encoded by (NDUFAB1 and NDUFS1 and NDUFB4 and NDUFB2 and NDUFB7 and NDUFC1 and NDUFS8 and NDUFS7 and NDUFB3 and NDUFA8 and NDUFA1 and NDUFA5 and NDUFA10 and NDUFA2 and NDUFB5 and NDUFA9 and NDUFB10 and NDUFS6 and NDUFB11 and NDUFB9 and NDUFC2 and NDUFS2 and NDUFV3 and NDUFS4 and NDUFB6 and NDUFB8 and NDUFV1 and NDUFS5 and NDUFA11 and NDUFV2 and NDUFB1 and NDUFA12 and NDUFA13 and COXFA4 and MT-ND6 and MT-ND2 and MT-ND5 and MT-ND3 and MT-ND1 and MT-ND4L and NDUFS3) or EARS2 or IK or NDUFA3 or NDUFA6 or MT-ND4.
- pmet_HMR_6921 [mitochondria] + 0.00010288 prot_O00217 [extracellular] + 0.00010288 prot_O00483 [extracellular] + 0.00010288 prot_O14561 [extracellular] + 0.00010288 prot_O15239 [extracellular] + 0.00010288 prot_O43181 [extracellular] + 0.00010288 prot_O43674 [extracellular] + 0.00010288 prot_O43676 [extracellular] + 0.00010288 prot_O43677 [extracellular] + 0.00010288 prot_O43678 [extracellular] + 0.00010288 prot_O43920 [extracellular] + 0.00010288 prot_O75251 [extracellular] + 0.00010288 prot_O75306 [extracellular] + 0.00010288 prot_O75380 [extracellular] + 0.00010288 prot_O75438 [extracellular] + 0.00010288 prot_O75489 [extracellular] + 0.00010288 prot_O95139 [extracellular] + 0.00010288 prot_O95168 [extracellular] + 0.00010288 prot_O95169 [extracellular] + 0.00010288 prot_O95178 [extracellular] + 0.00010288 prot_O95298 [extracellular] + 0.00010288 prot_O95299 [extracellular] + 0.00010288 prot_O96000 [extracellular] + 0.00010288 prot_P03886 [extracellular] + 0.00010288 prot_P03891 [extracellular] + 0.00010288 prot_P03897 [extracellular] + 0.00010288 prot_P03901 [extracellular] + 0.00010288 prot_P03915 [extracellular] + 0.00010288 prot_P03923 [extracellular] + 0.00010288 prot_P17568 [extracellular] + 0.00010288 prot_P19404 [extracellular] + 0.00010288 prot_P28331 [extracellular] + 0.00010288 prot_P49821 [extracellular] + 0.00010288 prot_P51970 [extracellular] + 0.00010288 prot_P56181 [extracellular] + 0.00010288 prot_Q16718 [extracellular] + 0.00010288 prot_Q16795 [extracellular] + 0.00010288 prot_Q86Y39 [extracellular] + 0.00010288 prot_Q9NX14 [extracellular] + 0.00010288 prot_Q9P0J0 [extracellular] + 0.00010288 prot_Q9UI09 [extracellular] + 0.00010288 prot_Q9Y6M9 [extracellular] -> NAD+ [mitochondria] + ubiquinol [mitochondria] + 4 H+ [inner mitochondria]. (No1), encoded by NDUFAB1 and NDUFS1 and NDUFB4 and NDUFB2 and NDUFB7 and NDUFC1 and NDUFS8 and NDUFS7 and NDUFB3 and NDUFA8 and NDUFA1 and NDUFA5 and NDUFA10 and NDUFA2 and NDUFB5 and NDUFA9 and NDUFB10 and NDUFS6 and NDUFB11 and NDUFB9 and NDUFC2 and NDUFS2 and NDUFV3 and NDUFS4 and NDUFB6 and NDUFB8 and NDUFV1 and NDUFS5 and NDUFA11 and NDUFV2 and NDUFB1 and NDUFA12 and NDUFA13 and COXFA4 and MT-ND6 and MT-ND2 and MT-ND5 and MT-ND3 and MT-ND1 and MT-ND4L and NDUFS3.
- pmet_HMR_6921 [mitochondria] + 0.0002924 prot_Q5JPH6 [extracellular] -> NAD+ [mitochondria] + ubiquinol [mitochondria] + 4 H+ [inner mitochondria]. (No2), encoded by EARS2.
- pmet_HMR_6921 [mitochondria] + 0.00010288 prot_Q13123 [extracellular] -> NAD+ [mitochondria] + ubiquinol [mitochondria] + 4 H+ [inner mitochondria]. (No3), encoded by IK.
- pmet_HMR_6921 [mitochondria] + 0.00010288 prot_O95167 [extracellular] -> NAD+ [mitochondria] + ubiquinol [mitochondria] + 4 H+ [inner mitochondria]. (No4), encoded by NDUFA3.
- pmet_HMR_6921 [mitochondria] + 0.00010288 prot_P56556 [extracellular] -> NAD+ [mitochondria] + ubiquinol [mitochondria] + 4 H+ [inner mitochondria]. (No5), encoded by NDUFA6.
- pmet_HMR_6921 [mitochondria] + 0.00010288 prot_P03905 [extracellular] -> NAD+ [mitochondria] + ubiquinol [mitochondria] + 4 H+ [inner mitochondria]. (No6), encoded by MT-ND4.
- FAD + ubiquinol -> pmet_HMR_6911_REV in the mitochondria. (reversible) (arm), encoded by ETFB or ETFA or SDHC or ETFDH.
- 3.4125e-06 prot_P38117 [extracellular] + pmet_HMR_6911_REV [mitochondria] -> FADH2 [mitochondria] + ubiquinone [mitochondria]. (reversible) (No1), encoded by ETFB.
- 3.4125e-06 prot_P13804 [extracellular] + pmet_HMR_6911_REV [mitochondria] -> FADH2 [mitochondria] + ubiquinone [mitochondria]. (reversible) (No2), encoded by ETFA.
- 3.4125e-06 prot_Q99643 [extracellular] + pmet_HMR_6911_REV [mitochondria] -> FADH2 [mitochondria] + ubiquinone [mitochondria]. (reversible) (No3), encoded by SDHC.
- 3.4125e-06 prot_Q16134 [extracellular] + pmet_HMR_6911_REV [mitochondria] -> FADH2 [mitochondria] + ubiquinone [mitochondria]. (reversible) (No4), encoded by ETFDH.
- 4 ferrocytochrome C + 8 H+ + O2 -> pmet_HMR_6914 in the mitochondria. (arm), encoded by (COX15 and COX4I1 and COX6C and COX5A and MT-CO2 and MT-CO1 and MT-CO3) or COX6A1 or COX7A2 or COX7A2L or COX6B1 or COX7C or COX7B or COX5B or COX17 or COX8A.
- pmet_HMR_6914 [mitochondria] + 9.2593e-05 prot_P00395 [extracellular] + 9.2593e-05 prot_P00403 [extracellular] + 9.2593e-05 prot_P00414 [extracellular] + 9.2593e-05 prot_P09669 [extracellular] + 9.2593e-05 prot_P13073 [extracellular] + 9.2593e-05 prot_P20674 [extracellular] + 9.2593e-05 prot_Q7KZN9 [extracellular] -> 4 ferricytochrome C [mitochondria] + 2 H2O [mitochondria] + 4 H+ [inner mitochondria]. (No1), encoded by COX15 and COX4I1 and COX6C and COX5A and MT-CO2 and MT-CO1 and MT-CO3.
- 2 ferricytochrome C + 2 H+ + ubiquinol -> pmet_HMR_6918 in the mitochondria. (arm), encoded by UQCRC1 or UQCR11 or UQCRC2 or UQCRB or UQCRQ or UQCRFS1 or UQCRH or CYC1 or UQCR10 or MT-CYB.
- pmet_HMR_6918 [mitochondria] + 1.9841e-06 prot_P31930 [extracellular] -> 2 ferrocytochrome C [mitochondria] + ubiquinone [mitochondria] + 4 H+ [inner mitochondria]. (No1), encoded by UQCRC1.
- pmet_HMR_6918 [mitochondria] + 1.9841e-06 prot_O14957 [extracellular] -> 2 ferrocytochrome C [mitochondria] + ubiquinone [mitochondria] + 4 H+ [inner mitochondria]. (No2), encoded by UQCR11.
- pmet_HMR_6918 [mitochondria] + 1.9841e-06 prot_P22695 [extracellular] -> 2 ferrocytochrome C [mitochondria] + ubiquinone [mitochondria] + 4 H+ [inner mitochondria]. (No3), encoded by UQCRC2.
- pmet_HMR_6918 [mitochondria] + 1.9841e-06 prot_P14927 [extracellular] -> 2 ferrocytochrome C [mitochondria] + ubiquinone [mitochondria] + 4 H+ [inner mitochondria]. (No4), encoded by UQCRB.
- pmet_HMR_6918 [mitochondria] + 1.9841e-06 prot_O14949 [extracellular] -> 2 ferrocytochrome C [mitochondria] + ubiquinone [mitochondria] + 4 H+ [inner mitochondria]. (No5), encoded by UQCRQ.
- pmet_HMR_6918 [mitochondria] + 1.9841e-06 prot_P47985 [extracellular] -> 2 ferrocytochrome C [mitochondria] + ubiquinone [mitochondria] + 4 H+ [inner mitochondria]. (No6), encoded by UQCRFS1.
- pmet_HMR_6918 [mitochondria] + 1.9841e-06 prot_P07919 [extracellular] -> 2 ferrocytochrome C [mitochondria] + ubiquinone [mitochondria] + 4 H+ [inner mitochondria]. (No7), encoded by UQCRH.
- pmet_HMR_6918 [mitochondria] + 1.9841e-06 prot_P08574 [extracellular] -> 2 ferrocytochrome C [mitochondria] + ubiquinone [mitochondria] + 4 H+ [inner mitochondria]. (No8), encoded by CYC1.
- pmet_HMR_6918 [mitochondria] + 1.9841e-06 prot_Q9UDW1 [extracellular] -> 2 ferrocytochrome C [mitochondria] + ubiquinone [mitochondria] + 4 H+ [inner mitochondria]. (No9), encoded by UQCR10.
- pmet_HMR_6918 [mitochondria] + 1.9841e-06 prot_P00156 [extracellular] -> 2 ferrocytochrome C [mitochondria] + ubiquinone [mitochondria] + 4 H+ [inner mitochondria]. (No10), encoded by MT-CYB.
- pmet_HMR_6914 [mitochondria] + 9.2593e-05 prot_P12074 [extracellular] -> 4 ferricytochrome C [mitochondria] + 2 H2O [mitochondria] + 4 H+ [inner mitochondria]. (No2), encoded by COX6A1.
- pmet_HMR_6914 [mitochondria] + 9.2593e-05 prot_O14548 [extracellular] -> 4 ferricytochrome C [mitochondria] + 2 H2O [mitochondria] + 4 H+ [inner mitochondria]. (No3), encoded by COX7A2L.
- pmet_HMR_6914 [mitochondria] + 9.2593e-05 prot_P14854 [extracellular] -> 4 ferricytochrome C [mitochondria] + 2 H2O [mitochondria] + 4 H+ [inner mitochondria]. (No4), encoded by COX6B1.
- pmet_HMR_6914 [mitochondria] + 9.2593e-05 prot_P15954 [extracellular] -> 4 ferricytochrome C [mitochondria] + 2 H2O [mitochondria] + 4 H+ [inner mitochondria]. (No5), encoded by COX7C.
- pmet_HMR_6914 [mitochondria] + 9.2593e-05 prot_P24311 [extracellular] -> 4 ferricytochrome C [mitochondria] + 2 H2O [mitochondria] + 4 H+ [inner mitochondria]. (No6), encoded by COX7B.
- pmet_HMR_6914 [mitochondria] + 9.2593e-05 prot_P10606 [extracellular] -> 4 ferricytochrome C [mitochondria] + 2 H2O [mitochondria] + 4 H+ [inner mitochondria]. (No7), encoded by COX5B.
- pmet_HMR_6914 [mitochondria] + 9.2593e-05 prot_Q14061 [extracellular] -> 4 ferricytochrome C [mitochondria] + 2 H2O [mitochondria] + 4 H+ [inner mitochondria]. (No8), encoded by COX17.
- pmet_HMR_6914 [mitochondria] + 9.2593e-05 prot_P10176 [extracellular] -> 4 ferricytochrome C [mitochondria] + 2 H2O [mitochondria] + 4 H+ [inner mitochondria]. (No9), encoded by COX8A.